One subsystem of halo_metacyc_kegg (Halo-GEM), a genome-scale metabolic model of an organism that the file does not name: 3 reactions and 3 genes.

1. adenylosuccinate synthase;adenylosuccinate synthetase, EC 6.3.4.4
   GTP + IMP + L-aspartate → adenylo-succinate + GDP + 2 H+ + phosphate  (system)
   Genes: TD01GL002371

2. adenylosuccinate lyase, EC 4.3.2.2
   adenylo-succinate ⇌ AMP + fumarate  (system)
   Genes: TD01GL001102

3. AMP kinase;adenylate kinase, EC 2.7.4.3
   AMP + ATP ⇌ 2 ADP  (system)
   Genes: TD01GL003061

Subsystem: adenosine ribonucleotides de novo biosynthesis